SRR9220585.asm1 (Gibbons-Lab/2021_microbiome_course_data): Pyrimidine catabolism
Organism: an organism or community that the file does not name
5 reactions and 6 genes.
The model file names no subsystems; reactions are grouped by the subsystem or pathway that their identifiers have in BiGG, VMH, KEGG or MetaCyc, so a group may be only a fragment of its pathway.

reaction | equation | compartment | EC | gene rule | PMID
Dihydropyrimidinase (5,6-dihydrouracil) | 5,6-dihydrouracil + H2O → N-Carbamoyl-beta-alanine + H+ | cytosol | 3.5.2.2 | k141_1726_114 or k141_830_5 | -
Dihydropyrimidinase (dihydrothymine) | 5,6-Dihydrothymine + H2O → 3-Ureidoisobutyrate + H+ | cytosol | 3.5.2.2 | k141_1726_114 or k141_830_5 | -
Beta-ureidopropionase (D-3-amino-isobutanoate forming) | 3-Ureidoisobutyrate + H2O + 2 H+ → D-3-Amino-isobutanoate + CO2 + Ammonium | cytosol | - | k141_853_9 | -
Dihydrouracil dehydrogenase (NADP) | 5,6-dihydrouracil + Nicotinamide adenine dinucleotide phosphate ⇌ H+ + Nicotinamide adenine dinucleotide phosphate - reduced + Uracil | cytosol | 1.3.1.2 | k141_1677_100 or k141_996_1 or (k141_1677_100 and k141_1792_201) | -
Dihydrothymin dehydrogenase (NADP) | 5,6-Dihydrothymine + Nicotinamide adenine dinucleotide phosphate ⇌ H+ + Nicotinamide adenine dinucleotide phosphate - reduced + Thymine | cytosol | 1.3.1.2 | k141_996_1 or (k141_1677_100 and k141_1792_201) | -

Genes: k141_853_9, k141_1726_114, k141_830_5, k141_1677_100, k141_996_1, k141_1792_201